Retinol metabolism in Lactiplantibacillus plantarum
Subsystem of Lactobacillus plantarum strain Lp813 (Tjmoutinho/Lactobacillus), a genome-scale metabolic model of Lactiplantibacillus plantarum. It holds 4 reactions and 7 genes.
The model file names no subsystems; reactions are grouped by the subsystem or pathway that their identifiers have in BiGG, VMH, KEGG or MetaCyc, so a group may be only a fragment of its pathway.

1. Palmitoyl-CoA:retinol O-acyltransferase, EC 2.3.1.76
   Palmitoyl-CoA + Retinol <-> CoA + Retinol palmitate  (cytosol)
   Genes: 1590_._485_._peg_._1402

2. Acyl-CoA:retinol O-acyltransferase, EC 2.3.1.76
   Retinol + Acyl-CoA <-> CoA + H+ + Retinyl ester  (cytosol)
   Genes: 1590_._485_._peg_._1402

3. Retinol:NAD+ oxidoreductase, EC 1.1.1.1, 1.1.1.105
   NAD + Retinol <-> NADH + H+ + Retinal  (cytosol)
   Genes: 1590_._485_._peg_._1125 or 1590_._485_._peg_._2150 or 1590_._485_._peg_._2715 or 1590_._485_._peg_._3232 or 1590_._485_._peg_._3550 or 1590_._485_._peg_._896

4. Palmitoyl-CoA:retinol O-acyltransferase, EC 2.3.1.76
   Palmitoyl-CoA + 11-cis-Retinol <-> CoA + 11-cis-Retinyl palmitate  (cytosol)
   Genes: 1590_._485_._peg_._1402